One subsystem of iHsaEC21_CLEAN_with_HMPV_VBOF (MSBIDynamics/HMPV-Host-VBOF), a genome-scale metabolic model of an organism or community that the file does not name: 38 reactions and 38 genes.
The model file names no subsystems; reactions are grouped by the subsystem or pathway that their identifiers have in BiGG, VMH, KEGG or MetaCyc, so a group may be only a fragment of its pathway.

- H2O + 4-guanidinobutyramide <=> 4-guanidinobutanoate + Ammonium in the CCO-CYTOSOL. GUANIDINOBUTANAMIDE-NH3-RXN (EC 3.5.1.4), encoded by SGSH. Rhea 34376; KEGG R03180.
- N-acetylputrescine + oxygen + H2O <=> 4-acetamidobutanal + hydrogen peroxide + Ammonium in the CCO-CYTOSOL. RXN-1 (EC 1.4.3.4), encoded by MAOA or MAOB. KEGG R04025.
- 4-acetamidobutanal + H2O + NAD+ <=> 4-acetamidobutanoate + NADH + 2 H+ in the CCO-CYTOSOL. RXN-37 (EC 1.2.1.3), encoded by ALDH3B1 or ALDH3A1 or ALDH3B2 or ALDH1B1 or ALDH2 or ALDH3A2. Rhea 31232; KEGG R05050.
- <=>. TRANS-L-3-HYDROXYPROLINE-DEHYDRATASE-RXN (EC 4.2.1.77), encoded by L3HYPDH. Rhea 10321; KEGG R04374.
- a peptide with an N-terminal L-proline + H2O <=> L-proline + a peptide in the CCO-CYTOSOL. 3.4.11.5-RXN, encoded by HS16957 or LAP3. KEGG R00135.
- NAD+ + L-proline => 2 H+ + NADH + (S)-1-pyrroline-5-carboxylate in the CCO-CYTOSOL. proline oxidase (L-proline, NAD) (EC 1.5.1.2, 1.5.99.8), encoded by PRODH2. Rhea 14106, 14105; KEGG R01248; MetaNetX MNXR102303.
- 2 H+ + (S)-1-pyrroline-5-carboxylate + NADPH => NADP+ + L-proline in the CCO-CYTOSOL. pyrroline-5-carboxylate reductase (EC 1.5.1.2), encoded by PYCRL or PYCR2. Rhea 14111, 14112; KEGG R01251; MetaNetX MNXR102302.
- 2 H+ + NADH + (S)-1-pyrroline-5-carboxylate => NAD+ + L-proline in the CCO-CYTOSOL. pyrroline-5-carboxylate reductase (EC 1.5.1.2, 1.5.99.8), encoded by PYCRL or PYCR2.
- Agmatine + H2O + agmatine <=> 2 Putrescine + Urea + urea in the CCO-MIT-LUM. AGMATIN-RXN (EC 3.5.3.11), encoded by AGMAT. Rhea 13929; KEGG R01157.
- oxygen + H2O + Spermine <=> 3-aminopropanal + hydrogen peroxide + Spermidine in the CCO-CYTOSOL. RXN-9015 (EC 1.5.3.16, 1.5.3.17), encoded by SMOX. Rhea 25805; KEGG R09076.
- oxygen + H2O + Spermidine <=> 3-aminopropanal + hydrogen peroxide + Putrescine in the CCO-CYTOSOL. RXN-12089 (EC 1.5.3.17), encoded by PAOX. Rhea 25809; KEGG R09077.
- L-ornithine + H+ <=> CO2 + Putrescine in the CCO-CYTOSOL. ORNDECARBOX-RXN (EC 4.1.1.17), encoded by ODC1. Rhea 22965; KEGG R00670.
- S-Adenosylmethioninamine + Putrescine => H+ + Spermidine + S-methyl-5'-thioadenosine in the CCO-CYTOSOL. spermidine synthase (EC 2.5.1.16), encoded by SRM. Rhea 12724, 12721; KEGG R01920; MetaNetX MNXR95860.
- S-methyl-5'-thioadenosine + Phosphate => S-methyl-5-thio-alpha-D-ribose 1-phosphate + adenine in the CCO-CYTOSOL. 5'-methylthioadenosine phosphorylase (EC 2.4.2.28), encoded by MTAP. Rhea 11853, 11855; KEGG R01402; MetaNetX MNXR101745.
- S-methyl-5-thio-alpha-D-ribose 1-phosphate <=> 5-Methylthio-5-deoxy-D-ribulose 1-phosphate in the CCO-CYTOSOL. 5-methylthioribose-1-phosphate isomerase (EC 5.3.1.23), no gene assigned. Rhea 19991, 19992; KEGG R04420; MetaNetX MNXR101759.
- 5-Methylthio-5-deoxy-D-ribulose 1-phosphate => H2O + 2,3-diketo-5-methylthio-1-phosphopentane in the CCO-CYTOSOL. 5-Methylthio-5-deoxy-D-ribulose 1-phosphate dehydratase (EC 4.2.1.109), no gene assigned. Rhea 15550, 15549; KEGG R07392; MetaNetX MNXR125830.
- 2,3-diketo-5-methylthio-1-phosphopentane + H2O + oxygen => 2-keto-4-methylthiobutyrate + Formate + 2 H+ + Phosphate in the CCO-CYTOSOL. 2,3-diketo-5-methylthio-1-phosphopentane degradation reaction, no gene assigned. Rhea 27925, 27922; MetaNetX MNXR126322.
- 2-keto-4-methylthiobutyrate + H+ + L-glutamine => glutamate + L-methionine in the CCO-CYTOSOL. 2-keto-4-methylthiobutyrate transamination, no gene assigned.
- N-acetyl-L-ornithine + glutamate <=> N-acetyl-L-glutamate + L-ornithine in the CCO-CYTOSOL. GLUTAMATE-N-ACETYLTRANSFERASE-RXN (EC 2.3.1.35), encoded by NAGS. Rhea 15350; KEGG R02282.
- H+ + L-ornithine => Putrescine + CO2 in the CCO-CYTOSOL. Ornithine Decarboxylase (EC 4.1.1.17), encoded by ODC1. Rhea 22964, 22967; KEGG R00670; MetaNetX MNXR102209.
- homocarnosine + H2O <=> L-histidine + 4-aminobutanoate in the CCO-CYTOSOL. RXN-19944 (EC 3.4.13.20), encoded by CNDP1.
- NADPH + L-Glutamate 5-phosphate + H+ <=> L-glutamate-5-semialdehyde + Phosphate + NADP+ in the CCO-MIT-LUM. GLUTSEMIALDEHYDROG-RXN (EC 1.2.1.41), encoded by ALDH18A1. Rhea 19543; KEGG R03313.
- 2-Oxoglutarate + L-ornithine <=> L-glutamate-5-semialdehyde + L-Glutamate in the CCO-MIT-LUM. ORNITHINE-GLU-AMINOTRANSFERASE-RXN (EC 2.6.1.13), encoded by OAT. Rhea 25160; KEGG R00667.
- an electron-transfer quinone [CCO-CYTOSOL] + L-proline [CCO-IN] <=> an electron-transfer quinol [CCO-CYTOSOL] + (S)-1-pyrroline-5-carboxylate [CCO-IN] + H+ [CCO-CYTOSOL]. RXN-14903 (EC 1.5.5.2), encoded by PRODH2 or PRODH. Rhea 23785; KEGG R01253.
- N2-succinyl-L-glutamate 5-semialdehyde + H2O + NAD+ <=> N2-succinylglutamate + NADH + 2 H+ in the CCO-CYTOSOL. SUCCGLUALDDEHYD-RXN (EC 1.2.1.71), encoded by ALDH3B1 or ALDH3A1 or ALDH3B2 or ALDH1B1. Rhea 10812; KEGG R05049.
- H2O + 4-Aminobutanal + NAD+ => 4-aminobutanoate + NADH + 2 H+ in the CCO-CYTOSOL. Aminobutyraldehyde dehydrogenase (EC 1.2.1.19, 1.2.1.3, 1.2.1.-), encoded by ALDH9A1. Rhea 19108, 19105; KEGG R02549; MetaNetX MNXR95191.
- S-Adenosyl-L-methionine + H+ => S-Adenosylmethioninamine + CO2 in the CCO-CYTOSOL. adenosylmethionine decarboxylase (EC 4.1.1.50), encoded by AMD1. Rhea 15982, 15983; KEGG R00178; MetaNetX MNXR95455.
- L-glutamine + H2O + 2 ATP + carbonic acid => glutamate + Carbamoyl phosphate + 2 ADP + Phosphate + 2 H+ in the CCO-CYTOSOL. carbamoyl-phosphate synthase (glutamine-hydrolysing) (EC 6.3.5.5), encoded by CAD. Rhea 18635, 18633; KEGG R00575; MetaNetX MNXR96485.
- 2 Nomega-hydroxy-L-arginine + NADPH + 2 oxygen <=> 2 L-citrulline + 2 nitric oxide + 2 H2O + NADP+ + H+ in the CCO-CYTOSOL. RXN-13565, encoded by NOS2. Rhea 24665; KEGG R00111.
- 3 NADPH + 4 oxygen + 2 L-Arginine + H+ <=> 2 L-citrulline + 2 nitric oxide + 4 H2O + 3 NADP+ in the CCO-CYTOSOL. NITRIC-OXIDE-SYNTHASE-RXN (EC 1.14.13.39), encoded by NOS3 or NOS2 or NOS1. Rhea 19898; KEGG R00557.
- L-Aspartate + ATP + L-citrulline => AMP + H+ + Diphosphate + L-arginino-succinate in the CCO-CYTOSOL. argininosuccinate synthase (EC 6.3.4.5), encoded by ASS1 or ASS1. Rhea 10933, 10935; KEGG R01954; MetaNetX MNXR138060.
- L-arginino-succinate <=> L-Arginine + Fumarate in the CCO-CYTOSOL. argininosuccinate lyase (EC 4.3.2.1), encoded by ASL. Rhea 24021, 24020; KEGG R01086; MetaNetX MNXR138059.
- 2 NADPH + 2 oxygen + 2 L-Arginine + 2 H+ <=> 2 Nomega-hydroxy-L-arginine + 2 H2O + 2 NADP+ in the CCO-CYTOSOL. RXN-13564, encoded by NOS2. Rhea 24661; KEGG R00558.
- L-Arginine + H+ + NADPH + oxygen => N-(omega)-Hydroxyarginine + NADP+ + H2O in the CCO-CYTOSOL. Nitric Oxide Synthase (intermediate forming) (EC 1.14.13.39), encoded by NOS1 or NOS2 or 4844_AT1 or 4845_AT1 or NOS3 or NOS2. MetaNetX MNXR102006.
- 2 N-(omega)-Hydroxyarginine + NADPH + 2 oxygen => H+ + NADP+ + 2 L-citrulline + 2 H2O + 2 nitric oxide in the CCO-CYTOSOL. Nitric Oxide Synthase (NO forming) (EC 1.14.13.39), encoded by NOS1 or NOS2 or 4845_AT1 or 4844_AT1 or NOS3 or NOS2. MetaNetX MNXR102007.
- 1-Pyrroline-5-carboxylate + 2 H+ + NADPH <=> NADP+ + L-Proline in the CCO-MIT-LUM. PYRROLINECARBREDUCT-RXN (EC 1.5.1.2), encoded by PYCR1 or P5CR2 or PYCRL. Rhea 14107; KEGG R01251.
- FAD + L-Proline => 1-Pyrroline-5-carboxylate + FADH2 + H+ in the CCO-MIT-LUM. Proline dehydrogenase (m) (EC 1.5.-.-, 1.5.99.8), encoded by PRODH. Rhea 26124, 26127; KEGG R10507; MetaNetX MNXR103187.
- 1-Pyrroline-5-carboxylate + 2 H+ + NADH => L-Proline + NAD+ in the CCO-MIT-LUM. pyrroline-5-carboxylate reductase (m) (EC 1.5.1.2, 1.5.99.8), encoded by PYCR1 or PYCR1. Rhea 14106, 14105; KEGG R01248; MetaNetX MNXR102303.

Genes: NOS2, NOS3, NOS1, ALDH3B1, ALDH3A1, ALDH3B2, ALDH1B1, ALDH2, ALDH3A2, SGSH, NAGS, MAOA, MAOB, L3HYPDH, HS16957, LAP3, AGMAT, SMOX, CNDP1, ALDH18A1, ODC1, OAT, PYCR1, P5CR2, PYCRL, PRODH2, PRODH, PAOX, ALDH9A1, AMD1, ASL, ASS1, CAD, MTAP, 4844_AT1, 4845_AT1, PYCR2, SRM

Subsystem: Arginine and proline metabolism